One subsystem of output_orthofinder_from_UTI89 (PaulineGHG/aucomana), a genome-scale metabolic model of an organism or community that the file does not name: 4 reactions and 5 genes.

reaction | equation | compartment | EC | gene rule | PMID
NADP-dependent malate dehydrogenase | (S)-malate + NADP+ <-> H+ + NADPH + oxaloacetate | cytosol | - | SF2505 | -
NADP-dependent malate dehydrogenase | (S)-malate + NADP+ -> pyruvate + CO2 + NADPH | cytosol | - | SF2505 | -
phosphoenolpyruvate carboxylase subunit | phosphoenolpyruvate + hydrogencarbonate -> phosphate + oxaloacetate | cytosol | - | SF4033 | -
carnitine operon protein CaiE | hydrogencarbonate + H+ <-> CO2 + H2O | cytosol | - | (SF0032) or (SF0123) or (SF1209) | -

Subsystem: C4 photosynthetic carbon assimilation cycle, NADP-ME type